Glycine, serine, alanine, and threonine metabolism in Salmonella enterica subsp enterica serovar Enteritidis str 17927
Subsystem of AGORA2 Salmonella enterica subsp enterica serovar Enteritidis str 17927, a genome-scale metabolic model of Salmonella enterica subsp enterica serovar Enteritidis str 17927, version 2.01. It holds 21 reactions and 39 genes.

- ammonioacetone + Water + O2 -> Hydrogen peroxide + methylglyoxal + Ammonium in the cytosol. Aminoacetone:Oxygen Oxidoreductase (Deaminating) (Flavin-Containing) (EC 1.4.3.21, 1.4.3.4, 1.4.3.6), encoded by WP_001094307.1.
- L-aspartate + ATP -> 4-Phospho-L-aspartate + ADP in the cytosol. aspartate kinase, irreversible, encoded by 984212.3.1093.peg or 984212.3.3376.peg or 984212.3.4316.peg.
- L-Aspartate 4-semialdehyde + Nicotinamide adenine dinucleotide phosphate + hydrogenphosphate <-> 4-Phospho-L-aspartate + proton + Nicotinamide adenine dinucleotide phosphate - reduced in the cytosol. aspartate-semialdehyde dehydrogenase (EC 1.2.1.11), encoded by 984212.3.1581_2.peg.
- Choline sulfate + Water -> Choline + proton + sulfate in the cytosol. Choline sulfate sulfohydrolase (EC 3.1.6.6), encoded by SEEE7927_RS42875.
- Choline + Nicotinamide adenine dinucleotide -> betaine aldehyde + proton + Nicotinamide adenine dinucleotide - reduced in the cytosol. choline dehydrogenase (EC 1.1.1.-, 1.1.1.1), encoded by WP_000864924.1 or WP_000152558.1 or SEEE7927_RS45695 or SEEE7927_RS39680 or SEEE7927_RS42520 or WP_000645184.1.
- L-homoserine + Nicotinamide adenine dinucleotide <-> L-Aspartate 4-semialdehyde + proton + Nicotinamide adenine dinucleotide - reduced in the cytosol. homoserine dehydrogenase (NADH) (EC 1.1.1.3), encoded by 984212.3.1093_1.peg or 984212.3.3376_1.peg.
- L-homoserine + Nicotinamide adenine dinucleotide phosphate <-> L-Aspartate 4-semialdehyde + proton + Nicotinamide adenine dinucleotide phosphate - reduced in the cytosol. homoserine dehydrogenase (NADPH) (EC 1.1.1.3), encoded by 984212.3.1093.peg or 984212.3.3376.peg.
- ATP + L-homoserine -> ADP + proton + O-phosphonato-L-homoserine(2-) in the cytosol. homoserine kinase (EC 2.7.1.39), encoded by 984212.3.1094_6.peg.
- Water + O-phosphonato-L-homoserine(2-) -> hydrogenphosphate + L-threonine in the cytosol. Threonine Synthase (EC 4.2.3.1), encoded by 984212.3.1095.peg.
- L-threonine -> Acetaldehyde + Glycine in the cytosol. Threonine aldolase, encoded by 984212.3.1912.peg.
- Glycine + proton + Lipoylprotein -> S-Aminomethyldihydrolipoylprotein + Carbon dioxide in the cytosol. glycine-cleavage complex (EC 1.4.4.2), encoded by SEEE7927_RS36425 or WP_001266937.1.
- S-Aminomethyldihydrolipoylprotein + 5,6,7,8-Tetrahydrofolate -> Dihydrolipolprotein + 5,10-Methylenetetrahydrofolate + Ammonium in the cytosol. glycine cleavage complex (EC 2.1.2.10), encoded by (SEEE7927_RS36435 and SEEE7927_RS36430) or (WP_001028590.1 or SEEE7927_RS28450).
- Dihydrolipolprotein + Nicotinamide adenine dinucleotide -> proton + Lipoylprotein + Nicotinamide adenine dinucleotide - reduced in the cytosol. glycine-cleavage complex (EC 1.8.1.4), encoded by (SEEE7927_RS36425 and SEEE7927_RS36430) or (SEEE7927_RS36430 and unknown genes or WP_000972965.1.
- L-serine + 5,6,7,8-Tetrahydrofolate <-> Glycine + Water + 5,10-Methylenetetrahydrofolate in the cytosol. Glycine Hydroxymethyltransferase, Reversible (EC 2.1.2.1), encoded by 984212.3.3371.peg or 984212.3.3804.peg.
- Acetyl-CoA + Glycine -> L-2-amino-3-oxobutanoic acid + Coenzyme A in the cytosol. glycine C-acetyltransferase irreversible, encoded by 984212.3.4029_4.peg.
- Nicotinamide adenine dinucleotide + L-threonine -> L-2-amino-3-oxobutanoic acid + proton + Nicotinamide adenine dinucleotide - reduced in the cytosol. L-threonine dehydrogenase (EC 1.1.1.103), encoded by 984212.3.4028.peg.
- L-threonine -> 2-Oxobutanoate + Ammonium in the cytosol. L-Threonine Deaminase (EC 4.3.1.19), encoded by 984212.3.2200_2.peg or 984212.3.301_3.peg.
- Water + proton + O-Carbamoyl-L-serine <-> Carbon dioxide + 2 Ammonium + Pyruvate in the cytosol. O-carbamoyl-L-serine ammonia-lyase (decarboxylating; pyruvate-forming), encoded by WP_000624273.1 or WP_000443206.1 or WP_000626384.1.
- 3-phosphonatooxypyruvate(3-) + L-glutamate -> 2-Oxoglutarate + O-Phospho-L-serine in the cytosol. Phosphoserine Transaminase (EC 2.6.1.52), encoded by 984212.3.537_2.peg.
- Water + O-Phospho-L-serine -> hydrogenphosphate + L-serine in the cytosol. Phosphoserine Phosphatase (L-Serine) (EC 3.1.3.3), encoded by 984212.3.1070_4.peg or 984212.3.1071_4.peg or 984212.3.3536_4.peg.
- D-serine -> Ammonium + Pyruvate in the cytosol. d_Serine deaminase (EC 4.3.1.18), encoded by SEEE7927_RS43555 or WP_000427986.1.

Genes: WP_001094307.1, 984212.3.1581_2.peg, 984212.3.1093.peg, 984212.3.3376.peg, 984212.3.4316.peg, WP_000864924.1, WP_000152558.1, SEEE7927_RS45695, SEEE7927_RS39680, SEEE7927_RS42520, WP_000645184.1, SEEE7927_RS42875, SEEE7927_RS36425, WP_001266937.1, SEEE7927_RS36435, SEEE7927_RS36430, WP_001028590.1, SEEE7927_RS28450, WP_000972965.1, 984212.3.3371.peg, 984212.3.3804.peg, 984212.3.4029_4.peg, 984212.3.1093_1.peg, 984212.3.3376_1.peg, 984212.3.1094_6.peg, WP_000624273.1, WP_000443206.1, WP_000626384.1, 984212.3.537_2.peg, 984212.3.1070_4.peg, 984212.3.1071_4.peg, 984212.3.3536_4.peg, SEEE7927_RS43555, WP_000427986.1, 984212.3.1912.peg, 984212.3.4028.peg, 984212.3.2200_2.peg, 984212.3.301_3.peg, 984212.3.1095.peg